# Cardiolipin Biosynthesis CL(i-13:0/a-15:0/a-17:0/i-16:0)[rac] (SMP0592489)

Organism: Rattus norvegicus
Category: Metabolite Pathway / Metabolic
Propagated by homology from SMP0364086

## Summary
Cardiolipin (CL) is an important component of the inner mitochondrial membrane where it constitutes about 20% of the total lipid composition. It is essential for the optimal function of numerous enzymes that are involved in mitochondrial energy metabolism (Wikipedia). Cardiolipin biosynthesis occurs mainly in the mitochondria, but there also exists an alternative synthesis route for CDP-diacylglycerol that takes place in the endoplasmic reticulum. This second route may supplement this pathway. All membrane-localized enzymes are coloured dark green in the image. First, dihydroxyacetone phosphate (or glycerone phosphate) from glycolysis is used by the cytosolic enzyme glycerol-3-phosphate dehydrogenase [NAD(+)] to synthesize sn-glycerol 3-phosphate. Second, the mitochondrial outer membrane enzyme glycerol-3-phosphate acyltransferase esterifies an acyl-group to the sn-1 position of sn-glycerol 3-phosphate to form 1-acyl-sn-glycerol 3-phosphate (lysophosphatidic acid or LPA). Third, the enzyme 1-acyl-sn-glycerol-3-phosphate acyltransferase converts LPA into phosphatidic acid (PA or 1,2-diacyl-sn-glycerol 3-phosphate) by esterifying an acyl-group to the sn-2 position of the glycerol backbone. PA is then transferred to the inner mitochondrial membrane to continue cardiolipin synthesis. Fourth, magnesium-dependent phosphatidate cytidylyltransferase catalyzes the conversion of PA into CDP-diacylglycerol. Fifth, CDP-diacylglycerol--glycerol-3-phosphate 3-phosphatidyltransferase synthesizes phosphatidylglycerophosphate (PGP). Sixth, phosphatidylglycerophosphatase and protein-tyrosine phosphatase dephosphorylates PGP to form phosphatidylglycerol (PG). Last, cardiolipin synthase catalyzes the synthesis of cardiolipin by transferring a phosphatidyl group from a second CDP-diacylglycerol to PG. It requires a divalent metal cation cofactor.

## References
PMID 15057822, PMID 22673903, PMID 15489334, PMID 15632090